TBepi149 (celawson87/reverseEcology): Valine, leucine and isoleucine degradation
Organism: an organism or community that the file does not name
11 reactions and 8 genes.
The model file names no subsystems; reactions are grouped by the subsystem or pathway that their identifiers have in BiGG, VMH, KEGG or MetaCyc, so a group may be only a fragment of its pathway.

1. (S)-3-Hydroxyisobutyryl-CoA hydro-lyase (rxn02949_c), EC 4.2.1.17
   H2O + Methacrylyl-CoA <-> (S)-3-Hydroxyisobutyryl-CoA  (cytosol)
   Genes: TBepi149_CDS_1602

2. (2S,3S)-3-hydroxy-2-methylbutanoyl-CoA:NAD+ oxidoreductase (rxn02933_c), EC 1.1.1.178, 1.1.1.35
   NAD + 2-methyl-3-hydroxy-butyryl-CoA <-> NADH + H+ + 2-Methylacetoacetyl-CoA  (cytosol)
   Genes: unknown gene and TBepi149_CDS_1532

3. Propanoyl-CoA:acetyl-CoA C-acyltransferase (rxn00676_c), EC 2.3.1.16, 2.3.1.9
   Acetyl-CoA + Propionyl-CoA <-> CoA + 2-Methylacetoacetyl-CoA  (cytosol)
   Genes: TBepi149_CDS_1374

4. L-Leucine:2-oxoglutarate aminotransferase (rxn00806_c), EC 2.6.1.42, 2.6.1.6, 2.6.1.67
   2-Oxoglutarate + L-Leucine <-> L-Glutamate + 4MOP  (cytosol)
   Genes: TBepi149_CDS_1019

5. L-Isoleucine:2-oxoglutarate aminotransferase (rxn01575_c), EC 2.6.1.42
   2-Oxoglutarate + L-Isoleucine <-> L-Glutamate + 3MOP  (cytosol)
   Genes: TBepi149_CDS_1019

6. L-Valine:2-oxoglutarate aminotransferase (rxn00903_c), EC 2.6.1.42, 2.6.1.6
   2-Oxoglutarate + L-Valine <-> L-Glutamate + 3-Methyl-2-oxobutanoate  (cytosol)
   Genes: TBepi149_CDS_1019

7. 3-methylbutanoyl-CoA:enzyme N6-(dihydrolipoyl)lysine (rxn06586_c), EC 2.3.1.168
   Dihydrolipoamide + Isovaleryl-CoA <-> CoA + S-(3-Methylbutanoyl)-dihydrolipoamide-E  (cytosol)
   Genes: TBepi149_CDS_1434 or TBepi149_CDS_873 or TBepi149_CDS_1089

8. 3-Methylcrotonoyl-CoA:carbon-dioxide ligase (ADP-forming) (rxn02889_c), EC 6.4.1.4
   ATP + H2CO3 + Dimethylacryloyl-CoA <-> ADP + Phosphate + H+ + 3-Methylglutaconyl-CoA  (cytosol)
   Genes: TBepi149_CDS_1575

9. (S)-2-methylbutanoyl-CoA:enzyme N6-(dihydrolipoyl)lysine (rxn06335_c), EC 2.3.1.168
   Dihydrolipoamide + 2-Methylbutyryl-CoA <-> CoA + S-(2-Methylbutanoyl)-dihydrolipoamide-E  (cytosol)
   Genes: TBepi149_CDS_1434 or TBepi149_CDS_873 or TBepi149_CDS_1089

10. (2S,3S)-3-Hydroxy-2-methylbutanoyl-CoA hydro-liase (rxn02934_c), EC 4.2.1.17
   2-methyl-3-hydroxy-butyryl-CoA <-> H2O + Tiglyl-CoA  (cytosol)
   Genes: TBepi149_CDS_1602

11. 2-methylpropanoyl-CoA:enzyme N6-(dihydrolipoyl)lysine (rxn01925_c), EC 2.3.1.168
   Dihydrolipoamide + Isobutyryl-CoA <-> CoA + S-(2-Methylpropionyl)-dihydrolipoamide  (cytosol)
   Genes: TBepi149_CDS_1434 or TBepi149_CDS_873 or TBepi149_CDS_1089

Genes: TBepi149_CDS_1602, TBepi149_CDS_1532, TBepi149_CDS_1019, TBepi149_CDS_1434, TBepi149_CDS_873, TBepi149_CDS_1089, TBepi149_CDS_1374, TBepi149_CDS_1575